One subsystem of Gut microbiome atlas model msp_0305, a genome-scale metabolic model of Roseburia sp. CAG:303 (metagenomic species pangenome msp_0305): 10 reactions.
The model file names no subsystems; reactions are grouped by the subsystem or pathway that their identifiers have in BiGG, VMH, KEGG or MetaCyc, so a group may be only a fragment of its pathway.

1. GTP 7,8-8,9-dihydrolase (pyrophosphate-forming), EC 3.5.4.25
   3 H2O + GTP -> PPi + Formate + H+ + 2,5-Diamino-6-(5'-phosphoribosylamino)-4-pyrimidineone  (cytosol)

2. 2,5-Diamino-6-hydroxy-4-(5-phosphoribosylamino)-pyrimidine, EC 3.5.4.26
   H2O + H+ + 2,5-Diamino-6-(5'-phosphoribosylamino)-4-pyrimidineone -> NH3 + 5-Amino-6--5-phosphoribosylaminouracil  (cytosol)

3. 5-amino-6-(5-phosphoribitylamino)uracil:NADP+ 1'-oxidoreductase, EC 1.1.1.193
   NADPH + H+ + 5-Amino-6--5-phosphoribosylaminouracil -> NADP + 5-Amino-6--5-phosphoribitylaminouracil  (cytosol)

4. pyrimidine phosphatase, EC 3.1.3.-
   H2O + 5-Amino-6--5-phosphoribitylaminouracil -> Phosphate + H+ + 4--1-D-Ribitylamino-5-aminouracil  (cytosol)

5. 6,7-Dimethyl-8-(1-D-ribityl)lumazine:6,7-dimethyl-8-(1-D-ribityl), EC 2.5.1.9
   4--1-D-Ribitylamino-5-aminouracil + 3-4-dihydroxy-2-butanone4-phosphate <-> 2 H2O + Phosphate + H+ + 6-7-Dimethyl-8--1-D-ribityllumazine  (cytosol)

6. 6,7-Dimethyl-8-(1-D-ribityl)lumazine:6,7-dimethyl-8-(1-D-ribityl), EC 2.5.1.9
   2 6-7-Dimethyl-8--1-D-ribityllumazine -> Riboflavin + 4--1-D-Ribitylamino-5-aminouracil  (cytosol)

7. ATP:riboflavin 5'-phosphotransferase, EC 2.7.1.26
   ATP + Riboflavin -> ADP + FMN  (cytosol)

8. ATP:FMN adenylyltransferase, EC 2.7.7.2
   ATP + FMN -> PPi + FAD  (cytosol)

9. Riboflavin-5-phosphate phosphohydrolase (acid optimum), EC 3.1.3.2
   H2O + FMN -> Phosphate + H+ + Riboflavin  (cytosol)

10. 3,4-Dihydroxy-2-butanone 4-phosphate synthase, EC 4.1.99.12
   D-Ribulose5-phosphate -> Formate + H+ + 3-4-dihydroxy-2-butanone4-phosphate  (cytosol)

Subsystem: Riboflavin metabolism